Beta oxidation of di-unsaturated fatty acids (n-6) (mitochondrial) in Homo sapiens
Subsystem of blankName (saracardoso/Metabolic_Models), a genome-scale metabolic model of Homo sapiens. It holds 19 reactions and 16 genes.

reaction | equation | compartment | EC | gene rule | PMID
MAR03275 | FAD + linoleoyl-CoA => FADH2 + trans,cis,cis-2,9,12-octadecatrienoyl-CoA | mitochondria | 1.3.8.7, 1.3.8.8, 1.3.8.9, 1.3.99.- | ACADVL or ACADL or ACADM or ACAD9 | 8973539, 10407780, 11356167
MAR03277 | H2O + trans,cis,cis-2,9,12-octadecatrienoyl-CoA => (3S)-3-hydroxylinoleoyl-CoA | mitochondria | 4.2.1.17 | HADHA and EHHADH and ECHS1 | 9920399, 10407780, 7923814, 9568246
MAR03278 | (3S)-3-hydroxylinoleoyl-CoA + NAD+ => 3-oxolinoleoyl-CoA + H+ + NADH | mitochondria | 1.1.1.35, 1.1.1.211 | HSD17B10 and HADHA and HADH | 7846063
MAR03279 | 3-oxolinoleoyl-CoA + CoA => acetyl-CoA + cis,cis-palmito-7,10-dienoyl-CoA | mitochondria | 2.3.1.16, 1.1.1.211 | HADHA and HADHB and ACAA2 | 10407780, 9920399, 7923814, 9568246
MAR03280 | cis,cis-palmito-7,10-dienoyl-CoA + FAD => FADH2 + trans,cis,cis-2,7,10-hexadecatrienoyl-CoA | mitochondria | 1.3.8.7, 1.3.8.8, 1.3.8.9, 1.3.99.- | ACADVL or ACADL or ACADM or ACAD9 | 8973539, 10407780, 11356167
MAR03281 | H2O + trans,cis,cis-2,7,10-hexadecatrienoyl-CoA => (3S)-3-hydroxy-cis,cis-palmito-7,10-dienoyl-CoA | mitochondria | 4.2.1.17 | HADHA and EHHADH and ECHS1 | 9920399, 9568246, 7923814, 10407780, 7775433, 10407780
MAR03282 | (3S)-3-hydroxy-cis,cis-palmito-7,10-dienoyl-CoA + NAD+ => 3-oxo-cis,cis-7,10-hexadecadienoyl-CoA + H+ + NADH | mitochondria | 1.1.1.35, 1.1.1.211 | HSD17B10 and HADHA and HADH | 10407780, 7775433
MAR03283 | 3-oxo-cis,cis-7,10-hexadecadienoyl-CoA + CoA => acetyl-CoA + cis,cis-myristo-5,8-dienoyl-CoA | mitochondria | 2.3.1.16, 1.1.1.211 | HADHA and HADHB and ACAA2 | 10407780, 9568246, 7923814, 9920399, 7775433, 10407780
MAR03284 | cis,cis-myristo-5,8-dienoyl-CoA + FAD => FADH2 + trans-2-cis,cis-5,8-tetradecatrienoyl-CoA | mitochondria | 1.3.8.7, 1.3.8.8, 1.3.8.9, 1.3.99.- | ACADVL or ACADL or ACADM or ACAD9 | 8973539, 10407780, 11356167
MAR03285 | H2O + trans-2-cis,cis-5,8-tetradecatrienoyl-CoA => 3(S)-hydroxy-(5Z,8Z)-tetradecadienoyl-CoA | mitochondria | 4.2.1.17 | HADHA and EHHADH and ECHS1 | -
MAR03286 | 3(S)-hydroxy-(5Z,8Z)-tetradecadienoyl-CoA + NAD+ => 3-oxo-cis,cis-5,8-tetradecadienoyl-CoA + H+ + NADH | mitochondria | 1.1.1.35, 1.1.1.211 | HSD17B10 and HADHA and HADH | -
MAR03287 | 3-oxo-cis,cis-5,8-tetradecadienoyl-CoA + CoA => acetyl-CoA + cis,cis-3,6-dodecadienoyl-CoA | mitochondria | 2.3.1.16, 1.1.1.211 | HADHA and HADHB and ACAA2 | -
MAR03288 | cis,cis-3,6-dodecadienoyl-CoA => trans,cis-lauro-2,6-dienoyl-CoA | mitochondria | 5.3.3.8, 5.3.3.- | ECH1 or ECI1 or ECI2 or EHHADH | 10407780
MAR03290 | H2O + trans,cis-lauro-2,6-dienoyl-CoA => (3S)-3-hydroxydodec-cis-6-enoyl-CoA | mitochondria | 4.2.1.17 | HADHA and EHHADH and ECHS1 | 9920399, 10407780, 7923814, 9568246
MAR03292 | (3S)-3-hydroxydodec-cis-6-enoyl-CoA + NAD+ => 3-oxolaur-6-cis-enoyl-CoA + H+ + NADH | mitochondria | 1.1.1.35, 1.1.1.211 | HSD17B10 and HADHA and HADH | -
MAR03293 | 3-oxolaur-6-cis-enoyl-CoA + CoA => 4-cis-decenoyl-CoA + acetyl-CoA | mitochondria | 2.3.1.16, 1.1.1.211 | HADHA and HADHB and ACAA2 | 7923814, 9920399, 10407780, 9568246
MAR03294 | 4-cis-decenoyl-CoA + FAD => 2-trans-4-cis-decadienoyl-CoA + FADH2 | mitochondria | 1.3.8.7, 1.3.8.8, 1.3.8.9, 1.3.99.- | ACADVL or ACADL or ACADM or ACAD9 | 8973539, 10407780, 11356167
MAR03296 | 2-trans-4-cis-decadienoyl-CoA + H+ + NADH => NAD+ + trans-3-decenoyl-CoA | mitochondria | 1.3.1.34 | DECR1 or DECR2 | 7775433, 11356164 Closed in the default model.
MAR03298 | (2E)-decenoyl-CoA <=> trans-3-decenoyl-CoA | mitochondria | 5.3.3.8 | ECI1 or ECI2 | 11356164, 7775433